# Amino sugar and nucleotide sugar metabolism - Anabaena sp. 90
KEGG pathway anb00520
Organism: Anabaena sp. 90 (Prokaryotes > Bacteria > Cyanobacteriota > Anabaena)
The steps and any description are KEGG's general ones. This genome's genes are matched to them by orthology.
Only part of this genome's gene assignments is listed here.
Class: Metabolism > Glycan biosynthesis and metabolism

## UDP-MurNAc biosynthesis, Fru-6P => UDP-MurNAc (module M00995, complete in this genome)
Step 1: D-Fructose 6-phosphate => D-Glucosamine 6-phosphate. L-Glutamine + D-Fructose 6-phosphate <=> L-Glutamate + D-Glucosamine 6-phosphate (R00768, EC 2.6.1.16). Catalysed by glutamine---fructose-6-phosphate transaminase (isomerizing): glmS (ANA_C12383).
Step 2: D-Glucosamine 6-phosphate <=> alpha-D-Glucosamine 1-phosphate. alpha-D-Glucosamine 1-phosphate <=> D-Glucosamine 6-phosphate (R02060, EC 5.4.2.10). Catalysed by phosphoglucosamine mutase: glmM (ANA_C12137).
Step 3: alpha-D-Glucosamine 1-phosphate => N-Acetyl-alpha-D-glucosamine 1-phosphate. Acetyl-CoA + alpha-D-Glucosamine 1-phosphate <=> CoA + N-Acetyl-alpha-D-glucosamine 1-phosphate (R05332, EC 2.3.1.157). Catalysed by bifunctional UDP-N-acetylglucosamine pyrophosphorylase / glucosamine-1-phosphate N-acetyltransferase: glmU (ANA_C11779).
Step 4: N-Acetyl-alpha-D-glucosamine 1-phosphate => UDP-N-acetyl-alpha-D-glucosamine. UTP + N-Acetyl-alpha-D-glucosamine 1-phosphate <=> Diphosphate + UDP-N-acetyl-alpha-D-glucosamine (R00416, EC 2.7.7.23). Catalysed by bifunctional UDP-N-acetylglucosamine pyrophosphorylase / glucosamine-1-phosphate N-acetyltransferase: glmU.
Step 5: UDP-N-acetyl-alpha-D-glucosamine => UDP-N-acetyl-3-(1-carboxyvinyl)-D-glucosamine. Phosphoenolpyruvate + UDP-N-acetyl-alpha-D-glucosamine <=> UDP-N-acetyl-3-(1-carboxyvinyl)-D-glucosamine + Orthophosphate (R00660, EC 2.5.1.7). Catalysed by UDP-N-acetylglucosamine 1-carboxyvinyltransferase: ANA_C10661.
Step 6: UDP-N-acetyl-3-(1-carboxyvinyl)-D-glucosamine => UDP-N-acetylmuramate. UDP-N-acetylmuramate + NAD+ <=> UDP-N-acetyl-3-(1-carboxyvinyl)-D-glucosamine + NADH + H+ (R03191, EC 1.3.1.98). Catalysed by UDP-N-acetylmuramate dehydrogenase: murB (ANA_C12499). Alternatively: UDP-N-acetylmuramate + NADP+ <=> UDP-N-acetyl-3-(1-carboxyvinyl)-D-glucosamine + NADPH + H+ (R03192, EC 1.3.1.98). Catalysed by UDP-N-acetylmuramate dehydrogenase: murB.

## GDP-D-Rha4N biosynthesis, Fru-6P => GDP-D-Rha4N (module M01006, complete in this genome)
Step 1: D-Fructose 6-phosphate <=> D-Mannose 6-phosphate. D-Mannose 6-phosphate <=> D-Fructose 6-phosphate (R00772, EC 5.3.1.8). Catalysed by mannose-6-phosphate isomerase: ANA_C10132.
Step 2: D-Mannose 6-phosphate <=> D-Mannose 1-phosphate (R01818, EC 5.4.2.8). Catalysed by mannose-1-phosphate guanylyltransferase / phosphomannomutase: ANA_C12017.
Step 3: D-Mannose 1-phosphate <=> GDP-mannose. GTP + D-Mannose 1-phosphate <=> Diphosphate + GDP-mannose (R00885, EC 2.7.7.13). Catalysed by mannose-1-phosphate guanylyltransferase: ANA_C12227; mannose-1-phosphate guanylyltransferase: ANA_C10234; mannose-1-phosphate guanylyltransferase / phosphomannomutase: ANA_C12017.
Step 4: GDP-mannose => GDP-4-dehydro-6-deoxy-D-mannose. GDP-mannose <=> GDP-4-dehydro-6-deoxy-D-mannose + H2O (R00888, EC 4.2.1.47). Catalysed by GDPmannose 4,6-dehydratase: gmd (ANA_C10814), gmd (ANA_C12615).
Step 5: GDP-4-dehydro-6-deoxy-D-mannose => GDP-4-amino-4,6-dideoxy-alpha-D-mannose. GDP-4-amino-4,6-dideoxy-alpha-D-mannose + 2-Oxoglutarate <=> GDP-4-dehydro-6-deoxy-D-mannose + L-Glutamate (R10460, EC 2.6.1.102). Catalysed by perosamine synthetase: ANA_C12624.

## UDP-GlcA/GalA biosynthesis, UDP-Glc => UDP-GlcA => UDP-GalA (module M00999, complete in this genome)
Step 1: UDP-glucose => UDP-glucuronate. UDP-glucose + H2O + 2 NAD+ <=> UDP-glucuronate + 2 NADH + 2 H+ (R00286, EC 1.1.1.22). Catalysed by UDPglucose 6-dehydrogenase: ANA_C13298.
Step 2: UDP-glucuronate <=> UDP-D-galacturonate (R01385, EC 5.1.3.6). Catalysed by UDP-glucuronate 4-epimerase: ANA_C20288.

## Further reactions
* 1,6-Anhydro-N-acetyl-beta-muramate => N-Acetylmuramic acid 6-phosphate. ATP + 1,6-Anhydro-N-acetyl-beta-muramate + H2O <=> ADP + N-Acetylmuramic acid 6-phosphate (R12755, EC 2.7.1.170). Catalysed by anhydro-N-acetylmuramic acid kinase: anmK (ANA_C11288).
* alpha-D-Glucose => alpha-D-Glucose 6-phosphate. ATP + alpha-D-Glucose <=> ADP + alpha-D-Glucose 6-phosphate (R01786, EC 2.7.1.2). Catalysed by glucokinase: ANA_C11037; glucokinase: ANA_C11096, ANA_C12187.
* UDP-glucuronate => UDP-D-xylose. UDP-glucuronate <=> UDP-D-xylose + CO2 (R01384, EC 4.1.1.35). Catalysed by UDP-glucuronate decarboxylase: ANA_C13299.
* UDP-glucose <=> UDP-alpha-D-galactose (R00291, EC 5.1.3.2). Catalysed by UDP-glucose 4-epimerase: ANA_C10149, galE (ANA_C10372), galE (ANA_C20058).
* D-Glucosamine 6-phosphate => D-Fructose 6-phosphate. D-Glucosamine 6-phosphate + H2O <=> D-Fructose 6-phosphate + Ammonia (R00765, EC 3.5.99.6). Catalysed by glucosamine-6-phosphate deaminase: nagB (ANA_C10616).
* UDP-N-acetyl-alpha-D-glucosamine <=> UDP-N-acetyl-D-mannosamine (R00420, EC 5.1.3.14). Catalysed by UDP-N-acetylglucosamine 2-epimerase (non-hydrolysing): wecB (ANA_C12486), wecB (ANA_C20261).
* N-Acetyl-D-mannosamine 6-phosphate <=> N-Acetyl-D-glucosamine 6-phosphate. N-Acetyl-D-glucosamine 6-phosphate <=> N-Acetyl-D-mannosamine 6-phosphate (R02087, EC 5.1.3.9). Catalysed by N-acylglucosamine-6-phosphate 2-epimerase: nanE (ANA_C12363).
* N-Acetyl-D-glucosamine 6-phosphate => D-Glucosamine 6-phosphate. N-Acetyl-D-glucosamine 6-phosphate + H2O <=> D-Glucosamine 6-phosphate + Acetate (R02059, EC 3.5.1.25). Catalysed by N-acetylglucosamine-6-phosphate deacetylase: nagA (ANA_C20594).
* Chitobiose => N-Acetyl-D-glucosamine. Chitobiose + H2O <=> 2 N-Acetyl-D-glucosamine (R00022, EC 3.2.1.52). Catalysed by beta-N-acetylhexosaminidase: ANA_C20302.
* N-Acetylmuramic acid 6-phosphate <=> N-Acetyl-D-glucosamine 6-phosphate. (R)-Lactate + N-Acetyl-D-glucosamine 6-phosphate <=> N-Acetylmuramic acid 6-phosphate + H2O (R08555, EC 4.2.1.126). Catalysed by N-acetylmuramic acid 6-phosphate etherase: murQ (ANA_C12593).
* alpha-D-Glucose 6-phosphate <=> beta-D-Fructose 6-phosphate (R02740, EC 5.3.1.9). Catalysed by glucose-6-phosphate isomerase: pgi (ANA_C10701).
* alpha-D-Glucose 6-phosphate <=> D-Fructose 6-phosphate (R13199, EC 5.3.1.9). Catalysed by glucose-6-phosphate isomerase: pgi.
* D-Glucose 1-phosphate <=> ADP-glucose. ATP + D-Glucose 1-phosphate <=> Diphosphate + ADP-glucose (R00948, EC 2.7.7.27). Catalysed by glucose-1-phosphate adenylyltransferase: glgC (ANA_C10935).
* D-Glucose 1-phosphate <=> CDP-glucose. CTP + D-Glucose 1-phosphate <=> Diphosphate + CDP-glucose (R00956, EC 2.7.7.33). Catalysed by glucose-1-phosphate cytidylyltransferase: ANA_C10023.
* D-Glucose 1-phosphate => dTDP-glucose. dTTP + D-Glucose 1-phosphate <=> Diphosphate + dTDP-glucose (R02328, EC 2.7.7.24). Catalysed by glucose-1-phosphate thymidylyltransferase: rmlA (ANA_C12537).
* UDP-glucose => UDP-6-sulfoquinovose. UDP-glucose + Sulfite <=> UDP-6-sulfoquinovose + H2O (R05775, EC 3.13.1.1). Catalysed by UDP-sulfoquinovose synthase: ANA_C20629.
* D-Fructose => D-Fructose 6-phosphate. ATP + D-Fructose <=> ADP + D-Fructose 6-phosphate (R00760, EC 2.7.1.4). Catalysed by fructokinase: ANA_C13096.

## Modules complete in this genome
* UDP-GlcNAc biosynthesis, prokaryotes, Fru-6P => UDP-GlcNAc (M00909)
* UDP-MurNAc biosynthesis, Fru-6P => UDP-MurNAc (M00995)
* UDP-GlcA/GalA biosynthesis, UDP-Glc => UDP-GlcA => UDP-GalA (M00999)
* GDP-D-Rha4N biosynthesis, Fru-6P => GDP-D-Rha4N (M01006)
* GDP-Man biosynthesis, Fru-6P => GDP-Man (M01000)
